Methane metabolism in Bacillus atrophaeus C89
Subsystem of AGORA2 Bacillus atrophaeus C89, a genome-scale metabolic model of Bacillus atrophaeus C89, version 2.01. It holds 6 reactions and 9 genes.

reaction | equation | compartment | EC | gene rule | PMID
D-arabino-3-Hexulose 6-phosphate formaldehyde-lyase | formaldehyde + D-ribulose 5-phosphate(2-) ⇌ D-arabino-6-Phospho-hex-3-ulose | cytosol | 4.1.2.43 | UY9_RS14870 | -
6-phospho-3-hexuloisomerase | D-arabino-6-Phospho-hex-3-ulose ⇌ D-Fructose 6-phosphate | cytosol | 5.3.1.27 | UY9_RS14865 or WP_003328038.1 | -
alpha,beta-Dihydroxyethyl-TPP:formaldehyde glycolaldehydetransferase | alpha,beta-Dihydroxyethyl-ThDP + formaldehyde ⇌ glycerone + proton + Thiamine diphosphate | cytosol | - | dxs | -
D-Xylulose-5-phosphate:formaldehyde glycolaldehydetransferase | formaldehyde + D-xylulose 5-phosphate(2-) ⇌ glycerone + Glyceraldehyde 3-phosphate | cytosol | - | dxs | -
(2R)-O-phospho-3-sulfolactate sulfo-lyase | (2R)-O-phospho-3-sulfolactic acid ⇌ proton + Phosphoenolpyruvate + Sulfite | cytosol | 4.4.1.19 | WP_003327639.1 or UY9_RS12675 | -
S-(hydroxymethyl)glutathione:NADP+ oxidoreductase | S-(hydroxymethyl)glutathione(1-) + Nicotinamide adenine dinucleotide phosphate ⇌ S-formylglutathionate(1-) + proton + Nicotinamide adenine dinucleotide phosphate - reduced | cytosol | 1.1.1.284 | WP_004430112.1 or WP_003328067.1 or UY9_RS06200 | -

Genes: UY9_RS14865, WP_003328038.1, UY9_RS14870, dxs, WP_003327639.1, UY9_RS12675, WP_004430112.1, WP_003328067.1, UY9_RS06200